One subsystem of AGORA2 Bacillus cereus MSX D12, a genome-scale metabolic model of Bacillus cereus MSX D12, version 2.01: 26 reactions and 16 genes.

1. Chorismate pyruvate lyase, EC 4.1.3.40
   chorismate → 4-hydroxybenzoate + Pyruvate  (cytosol)

2. Hydroxybenzoate octaprenyltransferase, EC 2.5.1.39
   4-hydroxybenzoate + all-trans-Octaprenyl diphosphate → 3-Octaprenyl-4-hydroxybenzoate + Diphosphate  (cytosol)

3. Octaprenyl-hydroxybenzoate decarboxylase, EC 4.1.1.-
   3-Octaprenyl-4-hydroxybenzoate + proton → 2-Octaprenylphenol + Carbon dioxide  (cytosol)

4. 2-Octaprenylphenol hydroxylase (anaerobic)
   2-Octaprenylphenol + 2 ATP + 3 Water + Nicotinamide adenine dinucleotide → 2-Octaprenyl-6-hydroxyphenol + 2 ADP + 3 proton + Nicotinamide adenine dinucleotide - reduced + 2 hydrogenphosphate  (cytosol)

5. 2-octaprenyl-6-hydroxyphenol methylase, EC 2.1.1.222, 2.1.1.64
   2-Octaprenyl-6-hydroxyphenol + S-Adenosyl-L-methionine → 2-Octaprenyl-6-methoxyphenol + S-Adenosyl-L-homocysteine + proton  (cytosol)
   Genes: II9_RS21320 or WP_000428849.1

6. 2-octaprenyl-6-methoxyphenol hydroxylase (anaerobic), EC 1.14.13.-
   2-Octaprenyl-6-methoxyphenol + 2 ATP + 3 Water + Nicotinamide adenine dinucleotide → 2-Octaprenyl-6-methoxy-1,4-benzoquinol + 2 ADP + 3 proton + Nicotinamide adenine dinucleotide - reduced + 2 hydrogenphosphate  (cytosol)

7. 2-Octaprenyl-6-methoxy-benzoquinol methylase, EC 2.1.1.201
   2-Octaprenyl-6-methoxy-1,4-benzoquinol + S-Adenosyl-L-methionine → 2-Octaprenyl-3-methyl-6-methoxy- 1,4-benzoquinol + S-Adenosyl-L-homocysteine + proton  (cytosol)

8. 2-Octaprenyl-3-methyl-6-methoxy-1,4-benzoquinol hydroxylase (anaerobic), EC 1.14.13.-
   2-Octaprenyl-3-methyl-6-methoxy- 1,4-benzoquinol + 2 ATP + 3 Water + Nicotinamide adenine dinucleotide → 2-Octaprenyl-3-methyl-5-hydroxy-6-methoxy-1,4-benzoquinol + 2 ADP + 3 proton + Nicotinamide adenine dinucleotide - reduced + 2 hydrogenphosphate  (cytosol)

9. 3-Dimethylubiquinonol 3-methyltransferase, EC 2.1.1.64
   2-Octaprenyl-3-methyl-5-hydroxy-6-methoxy-1,4-benzoquinol + S-Adenosyl-L-methionine → S-Adenosyl-L-homocysteine + proton + Ubiquinol-8  (cytosol)

10. S-adenosylmethione,2-demthylmenaquinone methyltransferase (menaquinone 7)
   S-Adenosyl-L-homocysteine + Menaquinol 7 + Nicotinamide adenine dinucleotide phosphate → 2-Demethylmenaquinone 7 + S-Adenosyl-L-methionine + Nicotinamide adenine dinucleotide phosphate - reduced  (cytosol)

11. 1,4-dihydroxy-2-naphthoate polyprenyltransferase, EC 2.5.1.74
   2-Demethylmenaquinone 7 + Carbon dioxide + Nicotinamide adenine dinucleotide - reduced + Diphosphate → 1,4-Dihydroxy-2-naphthoate + all-trans-Heptaprenyl diphosphate + Nicotinamide adenine dinucleotide  (cytosol)

12. 1,4-dihydroxy-2-naphthoate octaprenyltransferase (EC 2.5.1.74)
   1,4-Dihydroxy-2-naphthoate + Phytyl diphosphate ⇌ Carbon dioxide + Demethylphylloquinone + proton + Diphosphate  (cytosol)
   Genes: WP_000425747.1

13. 2-heptaprenyl-1,4-naphthoquinone methyltransferase (EC 2.1.1.163), EC 2.1.1.-
   S-Adenosyl-L-methionine + Demethylphylloquinone ⇌ S-Adenosyl-L-homocysteine + proton + phylloquinone  (cytosol)
   Genes: (II9_RS24365 or II9_RS11740) or (II9_RS21320 or WP_000428849.1)

14. 1,4-dihydroxy-2-naphthoate octaprenyltransferase
   1,4-Dihydroxy-2-naphthoate + all-trans-Octaprenyl diphosphate → 2-Demethylmenaquinone 8 + Carbon dioxide + proton + Diphosphate  (cytosol)
   Genes: 1053222.3.680.peg

15. S-adenosylmethione:2-demthylmenaquinone methyltransferase (menaquinone 8)
   2-Demethylmenaquinone 8 + S-Adenosyl-L-methionine → S-Adenosyl-L-homocysteine + proton + Menaquinone 8  (cytosol)
   Genes: II9_RS11740 or II9_RS24365

16. 1,4-dihydroxy-2-naphthoate octaprenyltransferase, EC 2.5.1.74
   1,4-Dihydroxy-2-naphthoate + proton + all-trans-Octaprenyl diphosphate → 2-Demethylmenaquinol 8 + Carbon dioxide + Diphosphate  (cytosol)
   Genes: WP_000425747.1

17. S-adenosylmethione:2-demthylmenaquinole methyltransferase (menaquinone 8), EC 2.1.1.163
   2-Demethylmenaquinol 8 + S-Adenosyl-L-methionine → S-Adenosyl-L-homocysteine + proton + Menaquinol 8  (cytosol)

18. 2 succinyl 6 hydroxy 2 4 cyclohexadiene 1 carboxylate synthase, EC 4.2.99.20, 2.2.1.9
   2-Oxoglutarate + proton + Isochorismate ⇌ 2-Succinyl-6-hydroxy-2,4-cyclohexadiene-1-carboxylate + Carbon dioxide + Pyruvate  (cytosol)

19. O-succinylbenzoate-CoA synthase, EC 4.2.1.-
   2-Succinyl-6-hydroxy-2,4-cyclohexadiene-1-carboxylate → Water + o-Succinylbenzoate  (cytosol)
   Genes: 1053222.3.686.peg

20. o-succinylbenzoate-CoA ligase, EC 6.2.1.26
   ATP + Coenzyme A + o-Succinylbenzoate → AMP + Diphosphate + O-Succinylbenzoyl-CoA  (cytosol)
   Genes: 1053222.3.685.peg

21. 1,4-dihydroxy-2-naphthoyl-CoA synthase
   proton + O-Succinylbenzoyl-CoA → 1,4-Dihydroxy-2-naphthoyl-CoA + Water  (cytosol)
   Genes: II9_RS03565 or (II9_RS15420 or WP_000775427.1)

22. 1,4-dihydroxy-2-naphthoyl-CoA hydrolase
   1,4-Dihydroxy-2-naphthoyl-CoA + Water → Coenzyme A + 1,4-Dihydroxy-2-naphthoate + proton  (cytosol)
   Genes: 1053222.3.643.peg

23. naphthoate synthase, EC 4.1.3.36
   O-Succinylbenzoyl-CoA → Coenzyme A + 1,4-Dihydroxy-2-naphthoate  (cytosol)
   Genes: 1053222.3.684.peg

24. isochorismate synthase, EC 5.4.99.6
   chorismate ⇌ Isochorismate  (cytosol)
   Genes: 1053222.3.681.peg

25. 2-succinyl-5-enolpyruvyl-6-hydroxy-3-cyclohexene-1-carboxylic-acid synthase, EC 2.2.1.9
   2-Oxoglutarate + proton + Isochorismate → 2-Succinyl-5-enolpyruvyl-6-hydroxy-3-cyclohexene-1-carboxylate + Carbon dioxide  (cytosol)
   Genes: 1053222.3.682.peg

26. 2-succinyl-6-hydroxy-2,4-cyclohexadiene-1-carboxylate synthase, EC 4.2.99.20
   2-Succinyl-5-enolpyruvyl-6-hydroxy-3-cyclohexene-1-carboxylate → 2-Succinyl-6-hydroxy-2,4-cyclohexadiene-1-carboxylate + Pyruvate  (cytosol)
   Genes: 1053222.3.683.peg

Subsystem: Ubiquinone and other terpenoid-quinone biosynthesis